One subsystem of AGORA2 Helicobacter pylori F16, a genome-scale metabolic model of Helicobacter pylori F16, version 2.01: 11 reactions and 10 genes.
Reactions are grouped by the subsystem they have in other AGORA2 strains.

1. acyl-carrier protein synthase, EC 2.7.8.7
   apoprotein + CoA → acyl carrier protein + H+ + adenosine 3,5-bismonophosphate(4-)  (cytoplasm)
   Genes: HPF16_RS02815
   MetaNetX MNXR81542

2. 3-methyl-2-oxobutanoate hydroxymethyltransferase, EC 2.1.2.11
   3-methyl-2-oxobutanoate + H2O + 5,10-Methylenetetrahydrofolate → 2-Dehydropantoate + 5,6,7,8-Tetrahydrofolate  (cytoplasm)
   Genes: 866344.4.419.peg
   MetaNetX MNXR3626

3. 2 dehydropantoate 2 reductase, EC 1.1.1.169
   2-Dehydropantoate + H+ + NADPH ⇌ NADP+ + (R)-Pantoate  (cytoplasm)
   Genes: HPF16_RS01740 or WP_001207563.1
   MetaNetX MNXR1788

4. pantothenate synthase, EC 6.3.2.1
   beta-alanine + ATP + (R)-Pantoate → AMP + H+ + (R)-Pantothenate + Diphosphate  (cytoplasm)
   Genes: 866344.4.6.peg
   MetaNetX MNXR4088

5. Pantothenate Kinase, EC 2.7.1.33
   ATP + (R)-Pantothenate → D-4-Phosphopantothenate + ADP + H+  (cytoplasm)
   Genes: 866344.4.532_9.peg
   Rhea 16376; KEGG R03018; MetaNetX MNXR103050

6. Phosphopantothenate-Cysteine Ligase, EC 6.3.2.-, 6.3.2.5
   D-4-Phosphopantothenate + ATP + L-cysteine → N-((R)-4-Phosphopantothenoyl)-L-cysteine + AMP + H+ + Diphosphate  (cytoplasm)
   Genes: HPF16_RS02640
   Rhea 25159; KEGG R04230; MetaNetX MNXR103120

7. Phosphopantothenoylcysteine Decarboxylase, EC 4.1.1.36
   N-((R)-4-Phosphopantothenoyl)-L-cysteine + H+ → CO2 + Pantetheine 4-phosphate  (cytoplasm)
   Genes: 866344.4.551.peg
   Rhea 16796; KEGG R03269; MetaNetX MNXR103098

8. Phosphopantetheine Adenylyltransferase (Ec 2.7.7.3)
   ATP + H+ + Pantetheine 4-phosphate → Dephospho-CoA + Diphosphate  (cytoplasm)
   Genes: 866344.4.1471_15.peg
   MetaNetX MNXR4514

9. Dephospho Coenzyme A Kinase, EC 2.7.1.24
   ATP + Dephospho-CoA → ADP + CoA + H+  (cytoplasm)
   Genes: 866344.4.561_12.peg
   Rhea 18248; KEGG R00130; MetaNetX MNXR97762

10. ATP:Pantothenate 4-Phosphotransferase, EC 2.7.1.33
   ATP + pantetheine ⇌ ADP + H+ + Pantetheine 4-phosphate  (cytoplasm)
   Genes: 866344.4.532_9.peg
   MetaNetX MNXR5843

11. (R)-4-Phosphopantothenate:L-Cysteine Ligase Ec:6.3.2.5
   D-4-Phosphopantothenate + CTP + L-cysteine → N-((R)-4-Phosphopantothenoyl)-L-cysteine + CMP + H+ + Diphosphate  (cytoplasm)
   Genes: 866344.4.551.peg
   MetaNetX MNXR4400

Genes: HPF16_RS02815, 866344.4.561_12.peg, HPF16_RS01740, WP_001207563.1, 866344.4.419.peg, 866344.4.6.peg, 866344.4.532_9.peg, 866344.4.551.peg, HPF16_RS02640, 866344.4.1471_15.peg

Subsystem: CoA synthesis